KBase model GCF_001543265.1: Transport, Inner Membrane
Organism: Pseudomonas fragi
47 reactions and 93 genes.
The model file names no subsystems; reactions are grouped by the subsystem or pathway that their identifiers have in BiGG, VMH, KEGG or MetaCyc, so a group may be only a fragment of its pathway.

1. Urea transport via facilitate diffusion (rxn05667_c0)
   Urea [extracellular space] <-> Urea [cytosol]
   Genes: AV641_RS15140 and AV641_RS14020

2. Cob(1)alamin transport via ABC system (rxn10147_c0), EC 3.6.3.33
   H2O [cytosol] + ATP [cytosol] + Cbl [extracellular space] -> ADP [cytosol] + Phosphate [cytosol] + H+ [cytosol] + Cbl [cytosol]
   Genes: AV641_RS02805

3. D-glucosamine transport via PEP:Pyr PTS (rxn05569_c0)
   Phosphoenolpyruvate [cytosol] + GLUM [extracellular space] <-> Pyruvate [cytosol] + D-Glucosamine phosphate [cytosol]
   Genes: AV641_RS18310 and AV641_RS03815

4. D-fructose transport via PEP:Pyr PTS (rxn05560_c0)
   Phosphoenolpyruvate [cytosol] + D-Fructose [extracellular space] <-> Pyruvate [cytosol] + D-fructose-1-phosphate [cytosol]
   Genes: AV641_RS18310 and AV641_RS03825 and AV641_RS03815

5. mannitol transport via PEP:Pyr PTS (rxn05617_c0)
   Phosphoenolpyruvate [cytosol] + D-Mannitol [extracellular space] <-> Pyruvate [cytosol] + D-mannitol-1-phosphate [cytosol]
   Genes: AV641_RS18310 and AV641_RS03815

6. maltose transport via PEP:Pyr PTS (rxn05607_c0)
   Phosphoenolpyruvate [cytosol] + Maltose [extracellular space] <-> Pyruvate [cytosol] + maltose-6-phosphate [cytosol]
   Genes: AV641_RS18310 and AV641_RS03815

7. sucrose transport via PEP:Pyr PTS (rxn05655_c0)
   Phosphoenolpyruvate [cytosol] + Sucrose [extracellular space] <-> Pyruvate [cytosol] + 6-Phosphosucrose [cytosol]
   Genes: AV641_RS18310 and AV641_RS03815

8. Galactitol transport via PEP:Pyr PTS (rxn05567_c0)
   Phosphoenolpyruvate [cytosol] + Dulcose [extracellular space] <-> Pyruvate [cytosol] + Galactitol 1-phosphate [cytosol]
   Genes: AV641_RS18310 and AV641_RS03815

9. N-Acetyl-D-glucosamine transport via PEP:Pyr PTS (rxn05485_c0)
   Phosphoenolpyruvate [cytosol] + N-Acetyl-D-glucosamine [extracellular space] <-> Pyruvate [cytosol] + N-Acetyl-D-glucosamine 6-phosphate [cytosol]
   Genes: AV641_RS18310 and AV641_RS18315 and AV641_RS03815

10. arbutin transport via PEP:Pyr PTS (rxn05501_c0)
   Phosphoenolpyruvate [cytosol] + Ursin [extracellular space] <-> Pyruvate [cytosol] + Arbutin-6P [cytosol]
   Genes: AV641_RS18310 and AV641_RS03815

11. D-sorbitol transport via PEP:Pyr PTS (rxn10184_c0)
   Phosphoenolpyruvate [cytosol] + Sorbitol [extracellular space] <-> Pyruvate [cytosol] + Sorbitol 6-phosphate [cytosol]
   Genes: AV641_RS18310 and AV641_RS03815

12. D-mannose transport via PEP:Pyr PTS (rxn05610_c0)
   Phosphoenolpyruvate [cytosol] + D-Mannose [extracellular space] <-> Pyruvate [cytosol] + D-mannose-6-phosphate [cytosol]
   Genes: AV641_RS18310 and AV641_RS03815

13. D-glucose transport via PEP:Pyr PTS (rxn05226_c0)
   D-Glucose [extracellular space] + Phosphoenolpyruvate [cytosol] <-> Pyruvate [cytosol] + D-glucose-6-phosphate [cytosol]
   Genes: AV641_RS18310 or (AV641_RS18310 and AV641_RS03815)

14. trehalose transport via PEP:Pyr PTS (rxn02005_c0)
   Phosphoenolpyruvate [cytosol] + TRHL [extracellular space] <-> Pyruvate [cytosol] + Trehalose 6-phosphate [cytosol]
   Genes: AV641_RS18310 and AV641_RS03815

15. Na+/glutamate symport (rxn05298_c0)
   L-Glutamate [extracellular space] + Na+ [extracellular space] <-> L-Glutamate [cytosol] + Na+ [cytosol]
   Genes: (AV641_RS09840 and AV641_RS11915) or AV641_RS21725

16. nonpolar-amino-acid-transporting ATPase (rxn05161_c0), EC 3.6.3.22
   H2O [cytosol] + ATP [cytosol] + L-Leucine [extracellular space] -> ADP [cytosol] + Phosphate [cytosol] + H+ [cytosol] + L-Leucine [cytosol]
   Genes: (AV641_RS05285 and AV641_RS20600) or AV641_RS20620 or (AV641_RS05295 and AV641_RS20610) or (AV641_RS05290 and AV641_RS20605) or (AV641_RS20615 and AV641_RS05300) or AV641_RS05305

17. nonpolar-amino-acid-transporting ATPase (rxn05219_c0), EC 3.6.3.22
   H2O [cytosol] + ATP [cytosol] + L-Methionine [extracellular space] -> ADP [cytosol] + Phosphate [cytosol] + L-Methionine [cytosol] + H+ [cytosol]
   Genes: AV641_RS01110 and AV641_RS12945 and AV641_RS12935 and AV641_RS00700 and AV641_RS00165 and AV641_RS00705 and AV641_RS01120

18. succinate transport via proton symport (2 H) (rxn10154_c0)
   Succinate [extracellular space] + 2 H+ [extracellular space] <-> Succinate [cytosol] + 2 H+ [cytosol]
   Genes: AV641_RS05970

19. ATP phosphohydrolase (polar-amino-acid-importing) (rxn05164_c0), EC 3.6.3.21
   H2O [cytosol] + ATP [cytosol] + L-Histidine [extracellular space] -> ADP [cytosol] + Phosphate [cytosol] + H+ [cytosol] + L-Histidine [cytosol]
   Genes: AV641_RS05160 or (AV641_RS21745 and AV641_RS05145) or (AV641_RS04030 and AV641_RS21760 and AV641_RS05155 and AV641_RS17250)

20. ethanesulfonate transport via ABC system (rxn05552_c0)
   H2O [cytosol] + ATP [cytosol] + ethanesulfonate [extracellular space] -> ADP [cytosol] + Phosphate [cytosol] + H+ [cytosol] + ethanesulfonate [cytosol]
   Genes: AV641_RS14860 and AV641_RS01075 and AV641_RS01085 and AV641_RS01090 and AV641_RS14870 and AV641_RS14865 and AV641_RS14855

21. ATP phosphohydrolase (taurine-importing) (rxn05172_c0), EC 3.6.3.36, 3.A.1.17.-
   H2O [cytosol] + ATP [cytosol] + Taurine [extracellular space] -> ADP [cytosol] + Phosphate [cytosol] + H+ [cytosol] + Taurine [cytosol]
   Genes: (AV641_RS14860 and AV641_RS01075 and AV641_RS01085 and AV641_RS01090 and AV641_RS14870 and AV641_RS14865 and AV641_RS14855) or (AV641_RS04355 and AV641_RS01050) or (AV641_RS01055 and AV641_RS04360 and AV641_RS10120) or (AV641_RS04350 and AV641_RS01045)

22. spermidine transport via ABC system (rxn05175_c0), EC 3.6.3.31
   H2O [cytosol] + ATP [cytosol] + Spermidine [extracellular space] -> ADP [cytosol] + Phosphate [cytosol] + H+ [cytosol] + Spermidine [cytosol]
   Genes: AV641_RS14270 and AV641_RS08850 and AV641_RS02300 and AV641_RS00990 and AV641_RS02305 and AV641_RS14255 and AV641_RS14260 and AV641_RS02295 and AV641_RS10460 and AV641_RS14265 and AV641_RS01000 and AV641_RS07625 and AV641_RS02290 and AV641_RS10455 and AV641_RS00995 and AV641_RS10465

23. D-methionine transport via ABC system (rxn05183_c0), EC 7.4.2.j
   H2O [cytosol] + ATP [cytosol] + D-Methionine [extracellular space] -> ADP [cytosol] + Phosphate [cytosol] + H+ [cytosol] + D-Methionine [cytosol]
   Genes: AV641_RS01110 and AV641_RS12945 and AV641_RS12935 and AV641_RS00700 and AV641_RS00165 and AV641_RS00705 and AV641_RS01120

24. ATP phosphohydrolase (polar-amino-acid-importing) (rxn05151_c0), EC 3.6.3.21
   H2O [cytosol] + ATP [cytosol] + L-Lysine [extracellular space] -> ADP [cytosol] + Phosphate [cytosol] + L-Lysine [cytosol] + H+ [cytosol]
   Genes: AV641_RS05165 and AV641_RS21820 and AV641_RS21750

25. putrescine transport via ABC system (rxn05163_c0), EC 3.6.3.31
   H2O [cytosol] + ATP [cytosol] + Putrescine [extracellular space] -> ADP [cytosol] + Phosphate [cytosol] + H+ [cytosol] + Putrescine [cytosol]
   Genes: AV641_RS14270 and AV641_RS08850 and AV641_RS02300 and AV641_RS00990 and AV641_RS02305 and AV641_RS14260 and AV641_RS14255 and AV641_RS02295 and AV641_RS10460 and AV641_RS14265 and AV641_RS01000 and AV641_RS07625 and AV641_RS02290 and AV641_RS10455 and AV641_RS00995 and AV641_RS10465

26. L-arabinose transport via ABC system (rxn05173_c0)
   H2O [cytosol] + ATP [cytosol] + L-Arabinose [extracellular space] -> ADP [cytosol] + Phosphate [cytosol] + H+ [cytosol] + L-Arabinose [cytosol]
   Genes: AV641_RS06655 or AV641_RS06660 or AV641_RS06665

27. Fumarate transport via proton symport (2 H) (rxn10152_c0)
   2 H+ [extracellular space] + Fumarate [extracellular space] <-> 2 H+ [cytosol] + Fumarate [cytosol]
   Genes: AV641_RS05970

28. ATP phosphohydrolase (polar-amino-acid-importing) (rxn05152_c0), EC 3.6.3.21
   H2O [cytosol] + ATP [cytosol] + L-Aspartate [extracellular space] -> ADP [cytosol] + Phosphate [cytosol] + L-Aspartate [cytosol] + H+ [cytosol]
   Genes: AV641_RS14125 and AV641_RS05005 and AV641_RS18445 and AV641_RS01585 and AV641_RS05015 and AV641_RS05010

29. Aspartate transport via proton symport (2 H) (rxn10151_c0)
   L-Aspartate [extracellular space] + 2 H+ [extracellular space] <-> L-Aspartate [cytosol] + 2 H+ [cytosol]
   Genes: AV641_RS05970

30. acetoacetate transport via proton symport (rxn05484_c0)
   H+ [extracellular space] + Acetoacetate [extracellular space] <-> H+ [cytosol] + Acetoacetate [cytosol]
   Genes: AV641_RS19275

31. Butyrate transport via proton symport, reversible (rxn05683_c0)
   H+ [extracellular space] + Butyrate [extracellular space] <-> H+ [cytosol] + Butyrate [cytosol]
   Genes: AV641_RS19275

32. ATP phosphohydrolase (polar-amino-acid-importing) (rxn05146_c0), EC 3.6.3.21
   H2O [cytosol] + ATP [cytosol] + L-Glutamate [extracellular space] -> ADP [cytosol] + Phosphate [cytosol] + L-Glutamate [cytosol] + H+ [cytosol]
   Genes: AV641_RS14125 and AV641_RS05005 and AV641_RS18445 and AV641_RS01585 and AV641_RS05015 and AV641_RS05010

33. Isethionate transport via ABC system (rxn05594_c0)
   H2O [cytosol] + ATP [cytosol] + Isethionate [extracellular space] -> ADP [cytosol] + Phosphate [cytosol] + H+ [cytosol] + Isethionate [cytosol]
   Genes: AV641_RS14860 and AV641_RS01075 and AV641_RS01085 and AV641_RS01090 and AV641_RS14870 and AV641_RS14865 and AV641_RS14855

34. butanesulfonate transport via ABC system (rxn05512_c0)
   H2O [cytosol] + ATP [cytosol] + butanesulfonate [extracellular space] -> ADP [cytosol] + Phosphate [cytosol] + H+ [cytosol] + butanesulfonate [cytosol]
   Genes: AV641_RS14860 and AV641_RS01075 and AV641_RS01085 and AV641_RS01090 and AV641_RS14870 and AV641_RS14865 and AV641_RS14855

35. Glycine betaine transport via ABC system (rxn05181_c0), EC 3.A.1.12.-
   H2O [cytosol] + ATP [cytosol] + BET [extracellular space] -> ADP [cytosol] + Phosphate [cytosol] + H+ [cytosol] + BET [cytosol]
   Genes: AV641_RS03855 and AV641_RS06465

36. D-galactarte transport via proton symport, reversible (rxn05565_c0), EC 2.A.3.1.-
   H+ [extracellular space] + D-Mucic acid [extracellular space] <-> H+ [cytosol] + D-Mucic acid [cytosol]
   Genes: AV641_RS17045 and AV641_RS19770

37. Malate transport via proton symport (2 H) (rxn10153_c0)
   2 H+ [extracellular space] + L-Malate [extracellular space] <-> 2 H+ [cytosol] + L-Malate [cytosol]
   Genes: AV641_RS05970

38. nonpolar-amino-acid-transporting ATPase (rxn05165_c0), EC 3.6.3.22
   H2O [cytosol] + ATP [cytosol] + L-Proline [extracellular space] -> ADP [cytosol] + Phosphate [cytosol] + H+ [cytosol] + L-Proline [cytosol]
   Genes: AV641_RS03855 and AV641_RS06465

39. manganese transport in via proton symport (rxn05618_c0), EC 2.A.55.-.-
   Mn2+ [extracellular space] + H+ [extracellular space] -> Mn2+ [cytosol] + H+ [cytosol]
   Genes: AV641_RS08600

40. ATP phosphohydrolase (polar-amino-acid-importing) (rxn05154_c0), EC 3.6.3.21, 3.A.1.3.-
   H2O [cytosol] + ATP [cytosol] + L-Arginine [extracellular space] -> ADP [cytosol] + Phosphate [cytosol] + L-Arginine [cytosol] + H+ [cytosol]
   Genes: AV641_RS21755

41. arginine/ornithine antiporter (rxn10131_c0)
   L-Arginine [extracellular space] + Ornithine [cytosol] <-> L-Arginine [cytosol] + Ornithine [extracellular space]
   Genes: AV641_RS17535 and AV641_RS17540

42. ornithine transport via ABC system (rxn05156_c0), EC 3.6.3.21
   H2O [cytosol] + ATP [cytosol] + Ornithine [extracellular space] -> ADP [cytosol] + Phosphate [cytosol] + Ornithine [cytosol] + H+ [cytosol]
   Genes: AV641_RS05165 and AV641_RS21820 and AV641_RS21750

43. monosaccharide-transporting ATPase (rxn05160_c0), EC 3.6.3.17
   H2O [cytosol] + ATP [cytosol] + D-Ribose [extracellular space] -> ADP [cytosol] + Phosphate [cytosol] + H+ [cytosol] + D-Ribose [cytosol]
   Genes: AV641_RS14705 and AV641_RS10075 and AV641_RS14710 and AV641_RS10085 and AV641_RS10080 and AV641_RS14715 and AV641_RS14690

44. sulfoacetate transport via ABC system (rxn05656_c0)
   H2O [cytosol] + ATP [cytosol] + Sulfoacetate [extracellular space] -> ADP [cytosol] + Phosphate [cytosol] + H+ [cytosol] + Sulfoacetate [cytosol]
   Genes: AV641_RS14860 and AV641_RS01075 and AV641_RS01085 and AV641_RS01090 and AV641_RS14870 and AV641_RS14865 and AV641_RS14855

45. nonpolar-amino-acid-transporting ATPase (rxn05179_c0), EC 3.6.3.22
   H2O [cytosol] + ATP [cytosol] + L-Isoleucine [extracellular space] -> ADP [cytosol] + Phosphate [cytosol] + H+ [cytosol] + L-Isoleucine [cytosol]
   Genes: (AV641_RS05285 and AV641_RS20600) or AV641_RS20620 or (AV641_RS20610 and AV641_RS05295) or (AV641_RS05290 and AV641_RS20605) or (AV641_RS20615 and AV641_RS05300)

46. methanesulfonate transport via ABC system (rxn05621_c0)
   H2O [cytosol] + ATP [cytosol] + methanesulfonate [extracellular space] -> ADP [cytosol] + Phosphate [cytosol] + H+ [cytosol] + methanesulfonate [cytosol]
   Genes: AV641_RS14860 and AV641_RS01075 and AV641_RS01085 and AV641_RS01090 and AV641_RS14870 and AV641_RS14865 and AV641_RS14855

47. nonpolar-amino-acid-transporting ATPase (rxn05168_c0), EC 3.6.3.22
   H2O [cytosol] + ATP [cytosol] + L-Valine [extracellular space] -> ADP [cytosol] + Phosphate [cytosol] + H+ [cytosol] + L-Valine [cytosol]
   Genes: (AV641_RS05285 and AV641_RS20600) or AV641_RS20620 or (AV641_RS05295 and AV641_RS20610) or (AV641_RS05290 and AV641_RS20605) or (AV641_RS20615 and AV641_RS05300)

Genes: AV641_RS05165, AV641_RS21820, AV641_RS21750, AV641_RS15140, AV641_RS14020, AV641_RS02805, AV641_RS18310, AV641_RS03815, AV641_RS03825, AV641_RS09840, AV641_RS11915, AV641_RS21725, AV641_RS05285, AV641_RS20600, AV641_RS20620, AV641_RS05295, AV641_RS20610, AV641_RS05290, AV641_RS20605, AV641_RS20615, AV641_RS05300, AV641_RS05305, AV641_RS17535, AV641_RS17540, AV641_RS01110, AV641_RS12945, AV641_RS12935, AV641_RS00700, AV641_RS00165, AV641_RS00705, AV641_RS01120, AV641_RS05970, AV641_RS05160, AV641_RS21745, AV641_RS05145, AV641_RS04030, AV641_RS21760, AV641_RS05155, AV641_RS17250, AV641_RS14860, AV641_RS01075, AV641_RS01085, AV641_RS01090, AV641_RS14870, AV641_RS14865, AV641_RS14855, AV641_RS04355, AV641_RS01050, AV641_RS01055, AV641_RS04360, AV641_RS10120, AV641_RS04350, AV641_RS01045, AV641_RS14270, AV641_RS08850, AV641_RS02300, AV641_RS00990, AV641_RS02305, AV641_RS14255, AV641_RS14260, AV641_RS02295, AV641_RS10460, AV641_RS14265, AV641_RS01000, AV641_RS07625, AV641_RS02290, AV641_RS10455, AV641_RS00995, AV641_RS10465, AV641_RS18315, AV641_RS06655, AV641_RS06660, AV641_RS06665, AV641_RS14125, AV641_RS05005, AV641_RS18445, AV641_RS01585, AV641_RS05015, AV641_RS05010, AV641_RS19275, AV641_RS03855, AV641_RS06465, AV641_RS17045, AV641_RS19770, AV641_RS08600, AV641_RS21755, AV641_RS14705, AV641_RS10075, AV641_RS14710, AV641_RS10085, AV641_RS10080, AV641_RS14715, AV641_RS14690